Folate metabolism in Escherichia coli KTE188
Subsystem of AGORA2 Escherichia coli KTE188, a genome-scale metabolic model of Escherichia coli KTE188, version 2.01. It holds 29 reactions and 32 genes.

1. 4-amino-4-deoxychorismate synthase, EC 2.6.1.85
   chorismate + L-glutamine → 4-amino-4-deoxychorismate + L-glutamate  (cytosol)
   Genes: 1181734.3.1769_22.peg or 1181734.3.4013_21.peg
   MetaNetX MNXR30623

2. 4-aminobenzoate synthase, EC 4.1.3.38
   4-amino-4-deoxychorismate → 4-Aminobenzoate + proton + Pyruvate  (cytosol)
   Genes: 1181734.3.1503.peg
   MetaNetX MNXR467

3. dihydropteroate synthase, EC 2.5.1.15
   2-Amino-4-hydroxy-6-hydroxymethyl-7,8-dihydropteridine + 4-Aminobenzoate → Dihydropteroate + Water  (cytosol)
   Genes: (A13M_RS05755 or WP_000764731.1) or WP_000445244.1
   MetaNetX MNXR1587

4. dihydrofolate synthase, EC 6.3.2.12
   ATP + Dihydropteroate + L-glutamate → ADP + 7,8-Dihydrofolate + proton + hydrogenphosphate  (cytosol)
   Genes: 1181734.3.2816_11_19.peg
   MetaNetX MNXR32670

5. dihydrofolate reductase, EC 1.5.1.3
   7,8-Dihydrofolate + Nicotinamide adenine dinucleotide phosphate ⇌ Folate + Nicotinamide adenine dinucleotide phosphate - reduced  (cytosol)
   Genes: A13M_RS14445 or (A13M_RS22280 or WP_000624375.1)
   MetaNetX MNXR2269

6. Dihydrofolate Reductase, EC 1.5.1.3
   7,8-Dihydrofolate + proton + Nicotinamide adenine dinucleotide phosphate - reduced ⇌ Nicotinamide adenine dinucleotide phosphate + 5,6,7,8-Tetrahydrofolate  (cytosol)
   Genes: 1181734.3.300_12.peg
   Rhea 15012; KEGG R00939; MetaNetX MNXR97401

7. 5-Formyltetrahydrofolate:L-glutamate N-formiminotransferase
   5-formyltetrahydrofolate(2-) + L-glutamate ⇌ proton + N-Formyl-L-glutamate + 5,6,7,8-Tetrahydrofolate  (cytosol)
   Genes: A13M_RS05225 or WP_000004425.1

8. TetrahydrofolateL-glutamate gamma-ligase (ADP-forming), EC 6.3.2.17
   ATP + L-glutamate + 5,6,7,8-Tetrahydrofolate → ADP + proton + hydrogenphosphate + Tetrahydrofolyl-[Glu](2)  (cytosol)
   Genes: 1181734.3.2816_11_19.peg
   MetaNetX MNXR82872

9. Glutamate formiminotransferase (EC 2.1.2.5) @ Glutamate formyltransferase
   5-Formiminotetrahydrofolate + L-glutamate ⇌ N-Formimidoyl-L-glutamate + proton + 5,6,7,8-Tetrahydrofolate  (cytosol)
   Genes: A13M_RS05225 or WP_000004425.1
   MetaNetX MNXR32839

10. Glycine Cleavage System, EC 2.1.2.10
   Glycine + Nicotinamide adenine dinucleotide + 5,6,7,8-Tetrahydrofolate → Carbon dioxide + 5,10-Methylenetetrahydrofolate + Nicotinamide adenine dinucleotide - reduced + Ammonium  (cytosol)
   Genes: A13M_RS09525 or WP_001028626.1
   MetaNetX MNXR83036

11. methylenetetrahydrofolate reductase NADPH2, EC 1.5.1.20
   5-Methyltetrahydrofolate + Nicotinamide adenine dinucleotide phosphate ⇌ 2 proton + 5,10-Methylenetetrahydrofolate + Nicotinamide adenine dinucleotide phosphate - reduced  (cytosol)
   Genes: WP_000007515.1 or A13M_RS01230
   MetaNetX MNXR3645

12. Methylenetetrahydrofolate Dehydrogenase (NADP), EC 1.5.1.5
   5,10-Methylenetetrahydrofolate + Nicotinamide adenine dinucleotide phosphate ⇌ 5,10-Methenyltetrahydrofolate + Nicotinamide adenine dinucleotide phosphate - reduced  (cytosol)
   Genes: A13M_RS19600 and A13M_RS19600
   Rhea 22815; KEGG R01220; MetaNetX MNXR101749

13. aminomethyltransferase
   5-formyltetrahydrofolate(2-) + proton ⇌ Water + 5,10-Methenyltetrahydrofolate  (cytosol)
   Genes: A13M_RS09525 or WP_001028626.1
   MetaNetX MNXR2272

14. Methenyltetrahydrofolate Cyclohydrolase, EC 3.5.4.9
   Water + 5,10-Methenyltetrahydrofolate ⇌ 10-Formyltetrahydrofolate + proton  (cytosol)
   Genes: A13M_RS19600 and A13M_RS19600
   Rhea 23703; KEGG R01655; MetaNetX MNXR101748

15. Folylpolyglutamate Synthetase (10Fthf), EC 6.3.2.17
   10-Formyltetrahydrofolate + ATP + 4 L-glutamate → 10-formyltetrahydrofolate-[Glu](5) + ADP + 3 Water + proton + hydrogenphosphate  (cytosol)
   Genes: A13M_RS10495 and A13M_RS10495
   MetaNetX MNXR81305

16. formyltetrahydrofolate deformylase, EC 3.5.1.10
   10-Formyltetrahydrofolate + Water → Formate + proton + 5,6,7,8-Tetrahydrofolate  (cytosol)
   Genes: WP_000555849.1 or A13M_RS13060
   MetaNetX MNXR2317

17. rxn03005
   N2-Formyl-N1-(5-phospho-D-ribosyl)glycinamide + 2 proton + 5,6,7,8-Tetrahydrofolate ⇌ N1-(5-Phospho-D-ribosyl)glycinamide + Water + 5,10-Methenyltetrahydrofolate  (cytosol)
   Genes: A13M_RS09525 or WP_001028626.1

18. dihydropteroate synthase, EC 2.5.1.15
   2-Amino-4-hydroxy-6-hydroxymethyl-7,8-dihydropteridine diphosphate + 4-Aminobenzoate → Dihydropteroate + Diphosphate  (cytosol)
   Genes: 1181734.3.3832.peg
   MetaNetX MNXR69004

19. alkaline phosphatase (Dihydroneopterin), EC 3.1.3.1
   7,8-dihydroneopterin 3-triphosphate(4-) + 3 Water → Dihydroneopterin + 2 proton + 3 hydrogenphosphate  (cytosol)
   Genes: A13M_RS20285 or WP_001304842.1
   MetaNetX MNXR603

20. dihydroneopterin aldolase, EC 4.1.2.25
   Dihydroneopterin → 2-Amino-4-hydroxy-6-hydroxymethyl-7,8-dihydropteridine + glycolaldehyde  (cytosol)
   Genes: 1181734.3.3716_7.peg
   MetaNetX MNXR1567

21. 2-amino-4-hydroxy-6-hydroxymethyldihydropteridine diphosphokinase, EC 2.7.6.3
   2-Amino-4-hydroxy-6-hydroxymethyl-7,8-dihydropteridine + ATP → 2-Amino-4-hydroxy-6-hydroxymethyl-7,8-dihydropteridine diphosphate + AMP + proton  (cytosol)
   Genes: 1181734.3.408.peg
   MetaNetX MNXR55638

22. Meso-diaminopimelate D-dehydrogenase, EC 1.4.1.16
   meso-2,6-Diaminoheptanedioate + Water + Nicotinamide adenine dinucleotide phosphate ⇌ proton + L-2-Amino-6-oxopimelate + Nicotinamide adenine dinucleotide phosphate - reduced + Ammonium  (cytosol)
   Genes: 1181734.3.3343.peg
   MetaNetX MNXR93769

23. Dihydroneopterin triphosphate pyrophosphatase, EC 3.6.1.-
   7,8-dihydroneopterin 3-triphosphate(4-) + Water → Dihydroneopterin monophosphate + proton + Diphosphate  (cytosol)
   MetaNetX MNXR1717

24. Dihydroneopterin monophosphate dephosphorylase, EC 3.6.1.-
   Dihydroneopterin monophosphate + Water → Dihydroneopterin + hydrogenphosphate  (cytosol)
   MetaNetX MNXR1716

25. 5-Formethyltetrahydrofolate Cyclo-Ligase, EC 6.3.3.2
   5-formyltetrahydrofolate(2-) + ATP → ADP + 5,10-Methenyltetrahydrofolate + hydrogenphosphate  (cytosol)
   Genes: WP_000192752.1 or A13M_RS07685
   Rhea 10491; KEGG R02301; MetaNetX MNXR99668

26. GTP 7, 8-8, 9-Dihydrolase, EC 3.5.4.16
   GTP + Water → Formamidopyrimidine nucleoside triphosphate  (cytosol)
   Genes: A13M_RS11270 or (A13M_RS02635 or WP_001065677.1)
   MetaNetX MNXR2834

27. Formamidopyrimidine Nucleoside Triphosphate 7, 8-8, 9-Dihydrolase, EC 3.5.4.16
   Formamidopyrimidine nucleoside triphosphate + Water → 2,5-Diaminopyrimidine nucleoside triphosphate + Formate + proton  (cytosol)
   Genes: A13M_RS11270 or (A13M_RS02635 or WP_001065677.1)
   MetaNetX MNXR85297

28. GTP 7, 8-8, 9-Dihydrolase, EC 3.5.4.16
   2,5-Diaminopyrimidine nucleoside triphosphate → 2,5-Diamino-6-(5-triphosphoryl-3,4-trihydroxy-2-oxopentyl)- amino-4-oxopyrimidine  (cytosol)
   Genes: A13M_RS11270 or (A13M_RS02635 or WP_001065677.1)
   MetaNetX MNXR74388

29. 2-Amino-4-Hydroxy-6- (Erythro-1, 2, 3-Trihydroxypropyl) Dihydropteridine Triphosphate 7, 8-8, 9-Dihydrolase, EC 3.5.4.16
   7,8-dihydroneopterin 3-triphosphate(4-) + Water → 2,5-Diamino-6-(5-triphosphoryl-3,4-trihydroxy-2-oxopentyl)- amino-4-oxopyrimidine  (cytosol)
   Genes: A13M_RS11270 or (WP_001065677.1 or A13M_RS02635)
   MetaNetX MNXR74304

Genes: A13M_RS05225, WP_000004425.1, 1181734.3.1503.peg, 1181734.3.1769_22.peg, 1181734.3.4013_21.peg, A13M_RS20285, WP_001304842.1, 1181734.3.3343.peg, A13M_RS14445, A13M_RS22280, WP_000624375.1, 1181734.3.300_12.peg, 1181734.3.2816_11_19.peg, 1181734.3.3716_7.peg, A13M_RS05755, WP_000764731.1, WP_000445244.1, 1181734.3.3832.peg, A13M_RS09525, WP_001028626.1, A13M_RS10495, WP_000192752.1, A13M_RS07685, WP_000555849.1, A13M_RS13060, 1181734.3.408.peg, WP_000007515.1, A13M_RS01230, A13M_RS19600, A13M_RS11270, A13M_RS02635, WP_001065677.1